Pyruvate metabolism in Treponema pallidum subsp. pallidum DAL-1
Subsystem of Path2Models BMID000000141202, a genome-scale metabolic model of Treponema pallidum subsp. pallidum DAL-1. It holds 13 reactions and 10 genes.
The model assigns no subsystems; reactions are grouped by the KEGG pathway of their KEGG reaction, so a group may be only a fragment of its pathway. Arrows are two-way because the pipeline did not curate directions.

reaction | equation | compartment | EC | gene rule | PMID
acetyl-CoA:phosphate acetyltransferase | CoA + acetyl phosphate(2-) ⇌ acetyl-CoA(4-) + phosphate | intracellular | 2.3.1.8 | TPADAL_0094 | -
pyruvate:ferredoxin 2-oxidoreductase (CoA-acetylating) | H(+) + CO(2) + reduced ferredoxin + acetyl-CoA(4-) ⇌ CoA + oxidized ferredoxin + pyruvate | intracellular | 1.2.7.-, 1.2.7.1 | TPADAL_0939 | -
ATP:pyruvate,phosphate phosphotransferase | pyruvate + ATP + phosphate ⇌ H(+) + diphosphate(3-) + AMP + phosphoenolpyruvate | intracellular | 2.7.9.1 | TPADAL_0746 | -
GTP:oxaloacetate carboxy-lyase (adding GTP;phosphoenolpyruvate-forming) | H(+) + oxaloacetate + GTP ⇌ CO(2) + GDP(2-) + phosphoenolpyruvate | intracellular | 4.1.1.32 | TPADAL_0122 | -
ITP:oxaloacetate carboxy-lyase (adding ITP; phosphoenolpyruvate-forming) | H(+) + CO(2) + phosphoenolpyruvate + IDP ⇌ ITP(3-) + oxaloacetate | intracellular | 4.1.1.32, 4.1.1.49 | TPADAL_0122 | -
oxaloacetate carboxy-lyase (pyruvate-forming) | H(+) + oxaloacetate ⇌ CO(2) + pyruvate | intracellular | 1.1.1.38, 1.1.1.40, 4.1.1.-, 4.1.1.3 | TPADAL_0055 or TPADAL_0056 or TPADAL_0057 | -
ATP:oxaloacetate carboxy-lyase (transphosphorylating;phosphoenolpyruvate-forming) | CO(2) + ADP + phosphoenolpyruvate ⇌ ATP + oxaloacetate | intracellular | 4.1.1.49 | TPADAL_0122 | -
phosphate:oxaloacetate carboxy-lyase (adding phosphate;phosphoenolpyruvate-forming) | H(+) + oxaloacetate + phosphate ⇌ CO(2) + H2O + phosphoenolpyruvate | intracellular | 4.1.1.31 | TPADAL_0122 | -
ATP:pyruvate 2-O-phosphotransferase | pyruvate + ATP ⇌ H(+) + ADP + phosphoenolpyruvate | intracellular | 2.7.1.40 | TPADAL_1010 | -
Pyruvate:carbon-dioxide ligase (ADP-forming) | pyruvate + ATP + bicarbonate ⇌ H(+) + oxaloacetate + ADP + phosphate | intracellular | 6.4.1.1 | TPADAL_0055 or TPADAL_0056 or TPADAL_0057 | -
(R)-Lactate:NAD+ oxidoreductase | H(+) + NADH(2-) + pyruvate ⇌ (R)-lactate + NAD(+) | intracellular | 1.1.1.28 | TPADAL_0037 | -
diphosphate:acetate phosphotransferase | acetyl phosphate(2-) + phosphate ⇌ diphosphate(3-) + acetate | intracellular | 2.7.2.12 | TPADAL_0476 | -
ATP:acetate phosphotransferase | acetyl phosphate(2-) + ADP ⇌ acetate + ATP | intracellular | 2.7.2.1, 2.7.2.15 | TPADAL_0476 | -